SRR9275062.asm1 (Gibbons-Lab/2021_microbiome_course_data): Transport, ABC system
Organism: an organism or community that the file does not name
3 reactions and 2 genes.
The model file names no subsystems; reactions are grouped by the subsystem or pathway that their identifiers have in BiGG, VMH, KEGG or MetaCyc, so a group may be only a fragment of its pathway.

- 4-Aminobutanoate [periplasm] + ATP [cytosol] + H2O [cytosol] -> 4-Aminobutanoate [cytosol] + ADP [cytosol] + H+ [cytosol] + Phosphate [cytosol]. GABA transport via ABC system  periplasm, encoded by k141_93_13.
- ATP [cytosol] + L-Carnosine [periplasm] + H2O [cytosol] -> ADP [cytosol] + L-Carnosine [cytosol] + H+ [cytosol] + Phosphate [cytosol]. Carnosine transport via ABC system  periplasm, no gene assigned.
- ATP [cytosol] + H2O [cytosol] + Phenylacetaldehyde [periplasm] -> ADP [cytosol] + H+ [cytosol] + Phenylacetaldehyde [cytosol] + Phosphate [cytosol]. Phenylacetaldehyde transport via ABC system  periplasm, encoded by k141_104_186.

Genes: k141_93_13, k141_104_186